Vitamin B12 metabolism in Fusobacterium ulcerans ATCC 49185
Subsystem of AGORA 1.03 Fusobacterium ulcerans ATCC 49185, a genome-scale metabolic model of Fusobacterium ulcerans ATCC 49185. It holds 31 reactions and 20 genes.

1. Cobinamide adenyltransferase, EC 2.5.1.17
   ATP + Cobinamide + H+ ⇌ Adenosyl cobinamide + triphosphate(5-)  (cytosol)
   Genes: 469617.3.peg.1918 or 469617.3.peg.212

2. Adenosyl cobinamide kinase, EC 2.7.1.156
   Adenosyl cobinamide + ATP → Adenosyl cobinamide phosphate + ADP + H+  (cytosol)
   Genes: 469617.3.peg.1789

3. Adenosyl cobinamide phosphate guanyltransferase, EC 2.7.7.62
   Adenosyl cobinamide phosphate + GTP + H+ → Adenosine-GDP-cobinamide + Diphosphate  (cytosol)
   Genes: 469617.3.peg.1789

4. Adenosylcobalamin 5-phosphate synthase, EC 2.7.8.26
   Adenosine-GDP-cobinamide + N1-(alpha-D-ribosyl)-5,6-dimethylbenzimidazole → Adenosylcobalamin + GMP + H+  (cytosol)
   Genes: 469617.3.peg.1790

5. cob(I)alamin adenosyltransferase, EC 2.5.1.17
   ATP + Cob(I)alamin + H+ ⇌ Adenosylcobalamin + triphosphate(5-)  (cytosol)
   Genes: 469617.3.peg.1918 or 469617.3.peg.212

6. Adenosyl cobinamide kinase (GTP)
   Adenosyl cobinamide + GTP → Adenosyl cobinamide phosphate + GDP + H+  (cytosol)
   Genes: 469617.3.peg.1789

7. precorrin-3B C17-methyltransferase, EC 2.1.1.131
   S-Adenosyl-L-methionine + Precorrin 3B → S-Adenosyl-L-homocysteine + 3 H+ + Precorrin 4  (cytosol)
   Genes: 469617.3.peg.2783

8. precorrin-4 C11-methyltransferase, EC 2.1.1.133
   S-Adenosyl-L-methionine + Precorrin 4 → S-Adenosyl-L-homocysteine + H+ + Precorrin 5  (cytosol)
   Genes: 469617.3.peg.2781

9. precorrin-6A reductase, EC 1.3.1.54
   H+ + NADPH + Precorrin 6A → NADP+ + Precorrin 6B  (cytosol)
   Genes: 469617.3.peg.2784

10. precorrin-6Y C5,15-methyltransferase (decarboxylating), EC 2.1.1.132
   2 S-Adenosyl-L-methionine + Precorrin 6B → 2 S-Adenosyl-L-homocysteine + CO2 + 2 H+ + Precorrin 8  (cytosol)
   Genes: 469617.3.peg.2778 and 469617.3.peg.2779

11. precorrin-8X methylmutase, EC 5.4.99.61
   H+ + Precorrin 8 → Hydrogenobyrinate  (cytosol)
   Genes: 469617.3.peg.2776

12. Hydrogenobyrinate  <=> Hydrogenobyrinate a,c diamide
   2 ATP + 2 L-glutamine + H2O + Hydrogenobyrinate → 2 ADP + 2 L-glutamate(1-) + H+ + Hydrogenobyrinate a,c diamide + Diphosphate  (cytosol)
   Genes: 469617.3.peg.2775

13. alpha-ribazole 5-phosphate phosphatase, EC 3.1.3.73
   N1-(5-Phospho-alpha-D-ribosyl)-5,6-dimethylbenzimidazole + H2O → phosphate + N1-(alpha-D-ribosyl)-5,6-dimethylbenzimidazole  (cytosol)
   Genes: 469617.3.peg.1791

14. threonine-phosphate decarboxylase
   H+ + L-Threonine O-3-phosphate → D-1-Aminopropan-2-ol O-phosphate + CO2  (cytosol)
   Genes: 469617.3.peg.2774

15. adenosylcobinamide-phosphate synthase, EC 6.3.1.10
   adenosyl-cobyric acid + D-1-Aminopropan-2-ol O-phosphate + ATP → Adenosyl cobinamide phosphate + ADP + H+ + phosphate  (cytosol)
   Genes: 469617.3.peg.2773

16. uroporphyrinogen methyltransferase, EC 2.1.1.107
   2 S-Adenosyl-L-methionine + Uroporphyrinogen III → 2 S-Adenosyl-L-homocysteine + dihydrosirohydrochlorin + H+  (cytosol)
   Genes: 469617.3.peg.2896

17. precorrin-2 C20-methyltransferase, EC 2.1.1.130
   S-Adenosyl-L-methionine + dihydrosirohydrochlorin → S-Adenosyl-L-homocysteine + H+ + Precorrin 3 A  (cytosol)
   Genes: 469617.3.peg.2780

18. sirohydrochlorin dehydrogenase (NAD), EC 1.3.1.76
   dihydrosirohydrochlorin + NAD+ → H+ + NADH + sirohydrochlorin  (cytosol)
   Genes: 469617.3.peg.2896

19. sirohydrochlorin cobaltochelatase, irreversible
   Co2+ + sirohydrochlorin → cobalt-precorrin 2 + H+  (cytosol)
   Genes: 469617.3.peg.2518

20. precorrin-2 C20-methyltransferase, EC 2.1.1.151
   S-Adenosyl-L-methionine + cobalt-precorrin 2 → S-Adenosyl-L-homocysteine + cobalt-precorrin 3 + H+  (cytosol)
   Genes: 469617.3.peg.2780

21. precorrin-3B C17-methyltransferase, EC 2.1.1.131
   S-Adenosyl-L-methionine + cobalt-precorrin 3 → S-Adenosyl-L-homocysteine + cobalt-precorrin 4  (cytosol)
   Genes: 469617.3.peg.2783

22. precorrin-4 C11-methyltransferase, EC 2.1.1.133
   S-Adenosyl-L-methionine + cobalt-precorrin 4 → S-Adenosyl-L-homocysteine + cobalt-precorrin 5 + H+  (cytosol)
   Genes: 469617.3.peg.2781

23. precorrin-5 C1-methyltransferase, EC 2.1.1.-
   S-Adenosyl-L-methionine + cobalt-precorrin 5 + H2O → acetaldehyde + S-Adenosyl-L-homocysteine + cobalt-precorrin 6 + H+  (cytosol)
   Genes: 469617.3.peg.2777

24. precorrin-6A reductase, EC 1.3.1.54
   cobalt-precorrin 6 + H+ + NADPH → cobalt-dihydro-precorrin 6 + NADP+  (cytosol)
   Genes: 469617.3.peg.2784

25. precorrin-6Y C5,15-methyltransferase (decarboxylating), EC 2.1.1.132
   2 S-Adenosyl-L-methionine + cobalt-dihydro-precorrin 6 → 2 S-Adenosyl-L-homocysteine + CO2 + cobalt-precorrin 8 + H+  (cytosol)
   Genes: 469617.3.peg.2778

26. precorrin-8X methylmutase, EC 5.4.99.60
   cobalt-precorrin 8 ⇌ Cobyrinate  (cytosol)
   Genes: 469617.3.peg.2776

27. Cob(II)yrinate a,c-diamide synthase (glutamine-hydrolysing)
   2 ATP + Cobyrinate + 2 L-glutamine + H2O → 2 ADP + Cob(II)yrinate a,c diamide + 2 L-glutamate(1-) + H+ + Diphosphate  (cytosol)
   Genes: 469617.3.peg.2775

28. cob(II)yrinic acid a,c-diamide reductase
   2 Cob(II)yrinate a,c diamide + NADH → 2 Cob(I)yrinate a,c diamide + H+ + NAD+  (cytosol)
   Genes: 469617.3.peg.2775

29. cob(I)yrinic acid a,c-diamide adenosyltransferase, EC 2.5.1.17
   ATP + Cob(I)yrinate a,c diamide + H+ → Adenosyl cobyrinate diamide + triphosphate(5-)  (cytosol)
   Genes: 469617.3.peg.1918 or 469617.3.peg.212

30. adenosylcobyric acid synthase (glutamine-hydrolysing), EC 6.3.5.10
   Adenosyl cobyrinate diamide + 4 ATP + 4 L-glutamine + 4 H2O → adenosyl-cobyric acid + 4 ADP + 4 L-glutamate(1-) + 4 H+ + 4 phosphate  (cytosol)
   Genes: 469617.3.peg.2772 or 469617.3.peg.397

31. adenosylcobinamide-phosphate synthase, EC 6.3.1.10
   adenosyl-cobyric acid + 1-Aminopropan-2-ol + ATP → Adenosyl cobinamide + ADP + H+ + phosphate  (cytosol)
   Genes: 469617.3.peg.2773